Tetrahydrobiopterin metabolism in Spirosoma linguale DSM 74
Subsystem of AGORA 1.03 Spirosoma linguale DSM 74, a genome-scale metabolic model of Spirosoma linguale DSM 74. It holds 5 reactions and 5 genes.

1. GTP Cyclohydrolase I (GTPCI), EC 3.5.4.16
   GTP + Water => 7,8-dihydroneopterin 3-triphosphate(4-) + Formate + proton  (cytosol)
   Genes: 504472.5.peg.948

2. 6-Pyruvoyltetrahydropterin Synthase (PTHPS), EC 4.2.3.12
   7,8-dihydroneopterin 3-triphosphate(4-) => 6-pyruvoyl-5,6,7,8-tetrahydropterin + triphosphate(5-)  (cytosol)
   Genes: g.1845.peg.2257 or g.1845.peg.312

3. Tetrahydrobiopterin-4A-Carbinolamine Dehydratase (THBPT4ACAMDASE)
   4a-hydroxytetrahydrobiopterin => 6,7-dihydrobiopterin + Water  (cytosol)
   Genes: g.1845.peg.1751

4. 6, 7-Dihydropteridine Reductase (DHPR), EC 1.5.1.34
   6,7-dihydrobiopterin + proton + Nicotinamide adenine dinucleotide - reduced => Nicotinamide adenine dinucleotide + 5,6,7,8-tetrahydrobiopterin  (cytosol)
   Genes: g.1845.peg.1059

5. NADPH:6, 7-Dihydropteridine Oxidoreductase Ec:1.5.1.34 (r0398)
   6,7-dihydrobiopterin + proton + Nicotinamide adenine dinucleotide phosphate - reduced => Nicotinamide adenine dinucleotide phosphate + 5,6,7,8-tetrahydrobiopterin  (cytosol)
   Genes: g.1845.peg.1059

Genes: g.1845.peg.1059, 504472.5.peg.948, g.1845.peg.2257, g.1845.peg.312, g.1845.peg.1751